# Homologous recombination - Rhodococcus sp. DMU1
KEGG pathway rhdm03440
Organism: Rhodococcus sp. DMU1 (Prokaryotes > Bacteria > Actinomycetota > Rhodococcus)
The steps and any description are KEGG's general ones. This genome's genes are matched to them by orthology.
Only part of this genome's gene assignments is listed here.
Class: Genetic Information Processing > Replication and repair

Homologous recombination (HR) is essential for the accurate repair of DNA double-strand breaks (DSBs), potentially lethal lesions. HR takes place in the late S-G2 phase of the cell cycle and involves the generation of a single-stranded region of DNA, followed by strand invasion, formation of a Holliday junction, DNA synthesis using the intact strand as a template, branch migration and resolution. It is investigated that RecA/Rad51 family proteins play a central role. The breast cancer susceptibility protein Brca2 and the RecQ helicase BLM (Bloom syndrome mutated) are tumor suppressors that maintain genome integrity, at least in part, through HR.

Genes
* ruvC (HFP48_13040): crossover junction endodeoxyribonuclease RuvC [K01159; EC 3.1.21.10]
* dnaB (HFP48_27085): replicative DNA helicase [K02314; EC 5.6.2.3]
* polA (HFP48_15190): DNA polymerase I [K02335; EC 2.7.7.7]
* dnaE (HFP48_15795): DNA polymerase III subunit alpha [K02337; EC 2.7.7.7]
* dnaN (HFP48_00010): DNA polymerase III subunit beta [K02338; EC 2.7.7.7]
* recA (HFP48_12490): recombination protein RecA [K03553]
* recD (HFP48_08650): exodeoxyribonuclease V alpha subunit [K03581; EC 3.1.11.5]
* recC (HFP48_08640): exodeoxyribonuclease V gamma subunit [K03583; EC 3.1.11.5]
* recO (HFP48_16540): DNA repair protein RecO (recombination protein O) [K03584]
* recN (HFP48_14740): DNA repair protein RecN (Recombination protein N) [K03631]
* recG (HFP48_11750): ATP-dependent DNA helicase RecG [K03655; EC 5.6.2.4]
